Pantothenate and CoA biosynthesis in Lacticaseibacillus rhamnosus Lc 705
Subsystem of Lactobacillus rhamnosus Lc 705 (Tjmoutinho/Lactobacillus), a genome-scale metabolic model of Lacticaseibacillus rhamnosus Lc 705. It holds 10 reactions and 6 genes.
The model file names no subsystems; reactions are grouped by the subsystem or pathway that their identifiers have in BiGG, VMH, KEGG or MetaCyc, so a group may be only a fragment of its pathway.

1. CoA:apo-[acyl-carrier-protein] pantetheinephosphotransferase, EC 2.7.8.-, 2.7.8.7
   CoA + apo-ACP <=> Adenosine 3-5-bisphosphate + ACP  (cytosol)
   Genes: 568704_._3_._peg_._2177

2. ATP:pantothenate 4'-phosphotransferase, EC 2.7.1.33
   ATP + PAN <=> ADP + H+ + 4-phosphopantothenate  (cytosol)
   Genes: 568704_._3_._peg_._1811 or 568704_._3_._peg_._1811

3. (R)-4'-Phosphopantothenate:L-cysteine ligase, EC 6.3.2.5
   CTP + L-Cysteine + 4-phosphopantothenate => PPi + CMP + 2 H+ + (R)-4'-Phosphopantothenoyl-L-cysteine  (cytosol)
   Genes: 568704_._3_._peg_._1525

4. ATP:pantothenate 4'-phosphotransferase, EC 2.7.1.33
   ATP + N-Pantothenoylcysteine <=> ADP + H+ + (R)-4'-Phosphopantothenoyl-L-cysteine  (cytosol)
   Genes: 568704_._3_._peg_._1811

5. N-[(R)-4'-Phosphopantothenoyl]-L-cysteine carboxy-lyase, EC 4.1.1.36
   H+ + (R)-4'-Phosphopantothenoyl-L-cysteine => CO2 + Phosphopantetheine  (cytosol)
   Genes: 568704_._3_._peg_._1525 and 568704_._3_._peg_._1525

6. ATP:pantetheine-4'-phosphate adenylyltransferase, EC 2.7.7.3
   ATP + Phosphopantetheine <=> PPi + Dephospho-CoA  (cytosol)
   Genes: 568704_._3_._peg_._1232

7. ATP:dephospho-CoA 3'-phosphotransferase, EC 2.7.1.24
   ATP + Dephospho-CoA => ADP + CoA + H+  (cytosol)
   Genes: 568704_._3_._peg_._1609

8. ATP:pantothenate 4'-phosphotransferase, EC 2.7.1.33, 2.7.1.34
   ATP + Pantetheine <=> ADP + H+ + Phosphopantetheine  (cytosol)
   Genes: 568704_._3_._peg_._1811

9. (R)-4'-Phosphopantothenate:L-cysteine ligase, EC 6.3.2.5, 6.3.2.51
   ATP + L-Cysteine + 4-phosphopantothenate => PPi + AMP + 2 H+ + (R)-4'-Phosphopantothenoyl-L-cysteine  (cytosol)
   Genes: 568704_._3_._peg_._1525

10. 5,10-Methylenetetrahydrofolate:3-methyl-2-oxobutanoate hydroxymethyltransferase, EC 2.1.2.11
   H2O + 3-Methyl-2-oxobutanoate + 5-10-Methylenetetrahydrofolate <=> Tetrahydrofolate + 2-Dehydropantoate  (cytosol)
   Genes: 568704_._3_._peg_._1654

Genes: 568704_._3_._peg_._1525, 568704_._3_._peg_._1609, 568704_._3_._peg_._1232, 568704_._3_._peg_._2177, 568704_._3_._peg_._1811, 568704_._3_._peg_._1654